Enterobacter-Hormaechei (paromita98/RECONSTRUCTION-OF-GENOME-SCALE-METABOLIC-MODEL): 1,2-propanediol biosynthesis from lactate (engineered)
Organism: Enterobacter hormaechei
5 reactions and 2 genes.

reaction | equation | compartment | EC | gene rule | PMID
lactoyl-CoA:propanoate CoA-transferase | Propionate + Lactoyl-CoA <-> H+ + L-Lactate + Propionyl-CoA | cytosol | 2.8.3.1 | NZ_CP035385_1_4389706_4388141 | -
Acetyl-CoA:propanoate CoA-transferase | Acetyl-CoA + Propionate <-> Acetate + Propionyl-CoA | cytosol | 2.8.3.1 | NZ_CP035385_1_4389706_4388141 | -
rxn03798 | Acetate + Lactoyl-CoA <-> H+ + L-Lactate + Acetyl-CoA | cytosol | 2.8.3.1 | NZ_CP035385_1_4389706_4388141 | -
Propane-1,2-diol:NAD+ 1-oxidoreductase | NADP + 1,2-Propanediol <-> H+ + NADPH + Lactaldehyde | cytosol | 1.1.1.21, 1.1.1.139 | NZ_CP035385_1_4016296_4017114 | -
Propane-1,2-diol:NAD+ 1-oxidoreductase | NADP + (2S)-propane-1,2-diol <-> H+ + NADPH + L-Lactaldehyde | cytosol | 1.1.1.21, 1.1.1.139 | NZ_CP035385_1_4016296_4017114 | -

Genes: NZ_CP035385_1_4389706_4388141, NZ_CP035385_1_4016296_4017114